One subsystem of model_PKT_iprop (anicetdji/metabolic-modelling), a genome-scale metabolic model of Escherichia coli str. K-12 substr. MG1655: 134 reactions and 53 genes.
The model file names no subsystems; reactions are grouped by the subsystem or pathway that their identifiers have in BiGG, VMH, KEGG or MetaCyc, so a group may be only a fragment of its pathway.

reaction | equation | compartment | EC | gene rule | PMID
3-oxoacyl-[acyl-carrier-protein] reductase (n-C4:0) | Acetoacetyl-ACP + H+ + Nicotinamide adenine dinucleotide phosphate - reduced <=> (3R)-3-Hydroxyacyl-[acyl-carrier protein] + Nicotinamide adenine dinucleotide phosphate | cytoplasm | 1.1.1.100 | fabG [b1093] | -
3-hydroxyacyl-[acyl-carrier-protein] dehydratase (n-C4:0) | (3R)-3-Hydroxyacyl-[acyl-carrier protein] => But-2-enoyl-[acyl-carrier protein] + H2O | cytoplasm | 4.2.1.58 | fabA [b0954] or fabZ [b0180] | -
enoyl-[acyl-carrier-protein] reductase (NADH) (n-C4:0) | But-2-enoyl-[acyl-carrier protein] + H+ + Nicotinamide adenine dinucleotide - reduced => Butyryl-ACP (n-C4:0ACP) + Nicotinamide adenine dinucleotide | cytoplasm | 2.3.1.- | fabI [b1288] | -
3-oxoacyl-[acyl-carrier-protein] synthase (n-C6:0) | Butyryl-ACP (n-C4:0ACP) + H+ + Malonyl-[acyl-carrier protein] => 3-Oxohexanoyl-[acyl-carrier protein] + acyl carrier protein + CO2 | cytoplasm | 2.3.1.86 | fabF [b1095] or fabB [b2323] | -
3-oxoacyl-[acyl-carrier-protein] reductase (n-C6:0) | 3-Oxohexanoyl-[acyl-carrier protein] + H+ + Nicotinamide adenine dinucleotide phosphate - reduced <=> (R)-3-Hydroxyhexanoyl-[acyl-carrier protein] + Nicotinamide adenine dinucleotide phosphate | cytoplasm | 1.1.1.100, 2.3.1.-, 2.3.1.85 | fabG [b1093] | -
3-hydroxyacyl-[acyl-carrier-protein] dehydratase (n-C6:0) | (R)-3-Hydroxyhexanoyl-[acyl-carrier protein] => H2O + trans-Hex-2-enoyl-[acyl-carrier protein] | cytoplasm | 2.3.1.-, 2.3.1.85, 2.3.1.86 | fabA [b0954] or fabZ [b0180] | -
enoyl-[acyl-carrier-protein] reductase (NADH) (n-C6:0) | H+ + Nicotinamide adenine dinucleotide - reduced + trans-Hex-2-enoyl-[acyl-carrier protein] => Hexanoyl-ACP (n-C6:0ACP) + Nicotinamide adenine dinucleotide | cytoplasm | 2.3.1.- | fabI [b1288] | -
3-oxoacyl-[acyl-carrier-protein] synthase (n-C8:0) | H+ + Hexanoyl-ACP (n-C6:0ACP) + Malonyl-[acyl-carrier protein] => 3-Oxooctanoyl-[acyl-carrier protein] + acyl carrier protein + CO2 | cytoplasm | 2.3.1.86 | fabB [b2323] or fabF [b1095] | -
3-oxoacyl-[acyl-carrier-protein] reductase (n-C8:0) | 3-Oxooctanoyl-[acyl-carrier protein] + H+ + Nicotinamide adenine dinucleotide phosphate - reduced <=> (R)-3-Hydroxyoctanoyl-[acyl-carrier protein] + Nicotinamide adenine dinucleotide phosphate | cytoplasm | 1.1.1.100, 2.3.1.-, 2.3.1.85 | fabG [b1093] | -
3-hydroxyacyl-[acyl-carrier-protein] dehydratase (n-C8:0) | (R)-3-Hydroxyoctanoyl-[acyl-carrier protein] => H2O + trans-Oct-2-enoyl-[acyl-carrier protein] | cytoplasm | 2.3.1.-, 2.3.1.85, 2.3.1.86 | fabA [b0954] or fabZ [b0180] | -
enoyl-[acyl-carrier-protein] reductase (NADH) (n-C8:0) | H+ + Nicotinamide adenine dinucleotide - reduced + trans-Oct-2-enoyl-[acyl-carrier protein] => Nicotinamide adenine dinucleotide + Octanoyl-ACP (n-C8:0ACP) | cytoplasm | 2.3.1.- | fabI [b1288] | -
3-oxoacyl-[acyl-carrier-protein] synthase (n-C10:0) | H+ + Malonyl-[acyl-carrier protein] + Octanoyl-ACP (n-C8:0ACP) => 3-Oxodecanoyl-[acyl-carrier protein] + acyl carrier protein + CO2 | cytoplasm | 2.3.1.86 | fabB [b2323] or fabF [b1095] | -
3-oxoacyl-[acyl-carrier-protein] reductase (n-C10:0) | 3-Oxodecanoyl-[acyl-carrier protein] + H+ + Nicotinamide adenine dinucleotide phosphate - reduced <=> (R)-3-Hydroxydecanoyl-[acyl-carrier protein] + Nicotinamide adenine dinucleotide phosphate | cytoplasm | 1.1.1.100, 2.3.1.-, 2.3.1.85 | fabG [b1093] | -
3-hydroxyacyl-[acyl-carrier-protein] dehydratase (n-C10:0) | (R)-3-Hydroxydecanoyl-[acyl-carrier protein] => H2O + trans-Dec-2-enoyl-[acyl-carrier protein] | cytoplasm | 2.3.1.-, 2.3.1.85, 2.3.1.86 | fabA [b0954] or fabZ [b0180] | -
enoyl-[acyl-carrier-protein] reductase (NADH) (n-C10:0) | H+ + Nicotinamide adenine dinucleotide - reduced + trans-Dec-2-enoyl-[acyl-carrier protein] => Decanoyl-ACP (n-C10:0ACP) + Nicotinamide adenine dinucleotide | cytoplasm | 2.3.1.- | fabI [b1288] | -
3-oxoacyl-[acyl-carrier-protein] synthase (n-C12:0) | Decanoyl-ACP (n-C10:0ACP) + H+ + Malonyl-[acyl-carrier protein] => 3-Oxododecanoyl-[acyl-carrier protein] + acyl carrier protein + CO2 | cytoplasm | 2.3.1.86 | fabF [b1095] or fabB [b2323] | -
3-oxoacyl-[acyl-carrier-protein] reductase (n-C12:0) | 3-Oxododecanoyl-[acyl-carrier protein] + H+ + Nicotinamide adenine dinucleotide phosphate - reduced <=> (R)-3-Hydroxydodecanoyl-[acyl-carrier protein] + Nicotinamide adenine dinucleotide phosphate | cytoplasm | 1.1.1.100, 2.3.1.-, 2.3.1.85 | fabG [b1093] | -
3-hydroxyacyl-[acyl-carrier-protein] dehydratase (n-C12:0) | (R)-3-Hydroxydodecanoyl-[acyl-carrier protein] => H2O + trans-Dodec-2-enoyl-[acyl-carrier protein] | cytoplasm | 2.3.1.-, 2.3.1.85, 2.3.1.86 | fabZ [b0180] or fabA [b0954] | -
enoyl-[acyl-carrier-protein] reductase (NADH) (n-C12:0) | H+ + Nicotinamide adenine dinucleotide - reduced + trans-Dodec-2-enoyl-[acyl-carrier protein] => Dodecanoyl-ACP (n-C12:0ACP) + Nicotinamide adenine dinucleotide | cytoplasm | 2.3.1.- | fabI [b1288] | -
3-oxoacyl-[acyl-carrier-protein] synthase (n-C14:0) | Dodecanoyl-ACP (n-C12:0ACP) + H+ + Malonyl-[acyl-carrier protein] => 3-Oxotetradecanoyl-[acyl-carrier protein] + acyl carrier protein + CO2 | cytoplasm | 2.3.1.86 | fabB [b2323] or fabF [b1095] | -
3-oxoacyl-[acyl-carrier-protein] reductase (n-C14:0) | 3-Oxotetradecanoyl-[acyl-carrier protein] + H+ + Nicotinamide adenine dinucleotide phosphate - reduced <=> (R)-3-Hydroxytetradecanoyl-[acyl-carrier protein] + Nicotinamide adenine dinucleotide phosphate | cytoplasm | 1.1.1.100, 2.3.1.-, 2.3.1.85 | fabG [b1093] | -
3-hydroxyacyl-[acyl-carrier-protein] dehydratase (n-C14:0) | (R)-3-Hydroxytetradecanoyl-[acyl-carrier protein] => H2O + trans-Tetradec-2-enoyl-[acyl-carrier protein] | cytoplasm | 2.3.1.-, 2.3.1.85, 2.3.1.86 | fabA [b0954] or fabZ [b0180] | -
enoyl-[acyl-carrier-protein] reductase (NADH) (n-C14:0) | H+ + Nicotinamide adenine dinucleotide - reduced + trans-Tetradec-2-enoyl-[acyl-carrier protein] => Myristoyl-ACP (n-C14:0ACP) + Nicotinamide adenine dinucleotide | cytoplasm | 2.3.1.- | fabI [b1288] | -
3-oxoacyl-[acyl-carrier-protein] synthase (n-C16:0) | H+ + Malonyl-[acyl-carrier protein] + Myristoyl-ACP (n-C14:0ACP) => 3-Oxohexadecanoyl-[acyl-carrier protein] + acyl carrier protein + CO2 | cytoplasm | 2.3.1.86 | fabB [b2323] or fabF [b1095] | -
3-oxoacyl-[acyl-carrier-protein] reductase (n-C16:0) | 3-Oxohexadecanoyl-[acyl-carrier protein] + H+ + Nicotinamide adenine dinucleotide phosphate - reduced <=> R-3-hydroxypalmitoyl-[acyl-carrier protein] + Nicotinamide adenine dinucleotide phosphate | cytoplasm | 1.1.1.100, 2.3.1.-, 2.3.1.85 | fabG [b1093] | -
3-hydroxyacyl-[acyl-carrier-protein] dehydratase (n-C16:0) | R-3-hydroxypalmitoyl-[acyl-carrier protein] => H2O + trans-Hexadec-2-enoyl-[acyl-carrier protein] | cytoplasm | 2.3.1.-, 2.3.1.85, 2.3.1.86 | fabA [b0954] or fabZ [b0180] | -
enoyl-[acyl-carrier-protein] reductase (NADH) (n-C16:0) | H+ + Nicotinamide adenine dinucleotide - reduced + trans-Hexadec-2-enoyl-[acyl-carrier protein] => Nicotinamide adenine dinucleotide + Palmitoyl-ACP (n-C16:0ACP) | cytoplasm | 1.3.1.9 | fabI [b1288] | -
3-oxoacyl-[acyl-carrier-protein] synthase (n-C18:0) | H+ + Malonyl-[acyl-carrier protein] + Palmitoyl-ACP (n-C16:0ACP) => 3-Oxooctadecanoyl-[acyl-carrier protein] + acyl carrier protein + CO2 | cytoplasm | 2.3.1.41 | fabF [b1095] or fabB [b2323] | -
3-oxoacyl-[acyl-carrier-protein] reductase (n-C18:0) | 3-Oxooctadecanoyl-[acyl-carrier protein] + H+ + Nicotinamide adenine dinucleotide phosphate - reduced <=> (R)-3-Hydroxyoctadecanoyl-[acyl-carrier protein] + Nicotinamide adenine dinucleotide phosphate | cytoplasm | 1.1.1.100 | fabG [b1093] | -
3-hydroxyacyl-[acyl-carrier-protein] dehydratase (n-C18:0) | (R)-3-Hydroxyoctadecanoyl-[acyl-carrier protein] => H2O + trans-octadec-2-enoyl-[acyl-carrier protein] | cytoplasm | 2.3.1.-, 4.2.1.-, 4.2.1.61 | fabA [b0954] or fabZ [b0180] | -
enoyl-[acyl-carrier-protein] reductase (NADH) (n-C18:0) | H+ + Nicotinamide adenine dinucleotide - reduced + trans-octadec-2-enoyl-[acyl-carrier protein] => Nicotinamide adenine dinucleotide + Octadecanoyl-ACP (n-C18:0ACP) | cytoplasm | 1.3.1.9 | fabI [b1288] | -
enoyl-[acyl-carrier-protein] reductase (NADPH) (n-C18:0) | H+ + Nicotinamide adenine dinucleotide phosphate - reduced + trans-octadec-2-enoyl-[acyl-carrier protein] => Nicotinamide adenine dinucleotide phosphate + Octadecanoyl-ACP (n-C18:0ACP) | cytoplasm | 1.3.1.10 | fabI [b1288] | -
acyl-[acyl-carrier-protein] synthetase (n-C14:0) | acyl carrier protein + ATP + tetradecanoate (n-C14:0) => AMP + Myristoyl-ACP (n-C14:0ACP) + Diphosphate | cytoplasm | 6.2.1.20 | aas [b2836] and acpP [b1094] | -
fatty-acyl-ACP hydrolase | H2O + Myristoyl-ACP (n-C14:0ACP) => acyl carrier protein + H+ + tetradecanoate (n-C14:0) | cytoplasm | 3.1.2.14 | acpH [b0404] | -
acyl-[acyl-carrier-protein] synthetase  (n-C14:1) | acyl carrier protein + ATP + tetradecenoate (n-C14:1) => AMP + Diphosphate + cis-tetradec-7-enoyl-[acyl-carrier protein] (n-C14:1) | cytoplasm | 6.2.1.20 | aas [b2836] and acpP [b1094] | -
3-oxoacyl-[acyl-carrier-protein] synthase (n-C16:1) | H+ + Malonyl-[acyl-carrier protein] + cis-tetradec-7-enoyl-[acyl-carrier protein] (n-C14:1) => 3-oxo-cis-palm-9-eoyl-[acyl-carrier protein] + acyl carrier protein + CO2 | cytoplasm | 2.3.1.41 | fabB [b2323] | -
3-oxoacyl-[acyl-carrier-protein] reductase (n-C16:1) | 3-oxo-cis-palm-9-eoyl-[acyl-carrier protein] + H+ + Nicotinamide adenine dinucleotide phosphate - reduced => (R)-3-hydroxy-cis-palm-9-eoyl-[acyl-carrier protein] + Nicotinamide adenine dinucleotide phosphate | cytoplasm | 1.1.1.100 | fabG [b1093] | -
3-hydroxyacyl-[acyl-carrier-protein] dehydratase (n-C16:1) | (R)-3-hydroxy-cis-palm-9-eoyl-[acyl-carrier protein] => H2O + trans-3-cis-9-palmitoleoyl-[acyl-carrier protein] | cytoplasm | 4.2.1.61 | fabZ [b0180] or fabA [b0954] | -
enoyl-[acyl-carrier-protein] reductase (NADH) (n-C16:1) | H+ + Nicotinamide adenine dinucleotide - reduced + trans-3-cis-9-palmitoleoyl-[acyl-carrier protein] => cis-hexadec-9-enoyl-[acyl-carrier protein] (n-C16:1) + Nicotinamide adenine dinucleotide | cytoplasm | 1.3.1.9 | fabI [b1288] | -
3-oxoacyl-[acyl-carrier-protein] synthase (n-C18:1) | H+ + cis-hexadec-9-enoyl-[acyl-carrier protein] (n-C16:1) + Malonyl-[acyl-carrier protein] => 3-oxo-cis-vacc-11-enoyl-[acyl-carrier protein] + acyl carrier protein + CO2 | cytoplasm | 2.3.1.179 | fabF [b1095] | -
3-oxoacyl-[acyl-carrier-protein] reductase (n-C18:1) | 3-oxo-cis-vacc-11-enoyl-[acyl-carrier protein] + H+ + Nicotinamide adenine dinucleotide phosphate - reduced => (R)-3-hydroxy-cis-vacc-11-enoyl-[acyl-carrier protein] + Nicotinamide adenine dinucleotide phosphate | cytoplasm | 1.1.1.100 | fabG [b1093] | -
3-hydroxyacyl-[acyl-carrier-protein] dehydratase (n-C18:1) | (R)-3-hydroxy-cis-vacc-11-enoyl-[acyl-carrier protein] => H2O + trans-3-cis-11-vacceoyl-[acyl-carrier protein] | cytoplasm | 4.2.1.61 | fabA [b0954] or fabZ [b0180] | -
enoyl-[acyl-carrier-protein] reductase (NADH) (n-C18:1) | H+ + Nicotinamide adenine dinucleotide - reduced + trans-3-cis-11-vacceoyl-[acyl-carrier protein] => Nicotinamide adenine dinucleotide + cis-octadec-11-enoyl-[acyl-carrier protein] (n-C18:1) | cytoplasm | 1.3.1.9 | fabI [b1288] | -
enoyl-[acyl-carrier-protein] reductase (NADPH) (n-C18:1) | H+ + Nicotinamide adenine dinucleotide phosphate - reduced + trans-3-cis-11-vacceoyl-[acyl-carrier protein] => Nicotinamide adenine dinucleotide phosphate + cis-octadec-11-enoyl-[acyl-carrier protein] (n-C18:1) | cytoplasm | 1.3.1.10 | fabI [b1288] | -
acyl-[acyl-carrier-protein] synthetase  (n-C16:0) | acyl carrier protein + ATP + Hexadecanoate (n-C16:0) => AMP + Palmitoyl-ACP (n-C16:0ACP) + Diphosphate | cytoplasm | 6.2.1.20 | aas [b2836] and acpP [b1094] | -
fatty-acyl-ACP hydrolase | H2O + Palmitoyl-ACP (n-C16:0ACP) => acyl carrier protein + H+ + Hexadecanoate (n-C16:0) | cytoplasm | 3.1.2.14 | acpH [b0404] | -
acyl-[acyl-carrier-protein] synthetase  (n-C16:1) | acyl carrier protein + ATP + Hexadecenoate (n-C16:1) => AMP + cis-hexadec-9-enoyl-[acyl-carrier protein] (n-C16:1) + Diphosphate | cytoplasm | - | aas [b2836] and acpP [b1094] | -
fatty-acyl-ACP hydrolase | H2O + cis-hexadec-9-enoyl-[acyl-carrier protein] (n-C16:1) => acyl carrier protein + H+ + Hexadecenoate (n-C16:1) | cytoplasm | 3.1.2.14 | acpH [b0404] | -
acyl-[acyl-carrier-protein] synthetase  (n-C18:1) | acyl carrier protein + ATP + octadecenoate (n-C18:1) => AMP + cis-octadec-11-enoyl-[acyl-carrier protein] (n-C18:1) + Diphosphate | cytoplasm | - | aas [b2836] and acpP [b1094] | -
acyl-[acyl-carrier-protein] synthetase  (n-C18:0) | acyl carrier protein + ATP + octadecanoate (n-C18:0) => AMP + Octadecanoyl-ACP (n-C18:0ACP) + Diphosphate | cytoplasm | 6.2.1.20 | aas [b2836] and acpP [b1094] | -
acyl-[acyl-carrier-protein] synthetase  (n-C12:0) | acyl carrier protein + ATP + Dodecanoate (n-C12:0) => AMP + Dodecanoyl-ACP (n-C12:0ACP) + Diphosphate | cytoplasm | 6.2.1. | aas [b2836] and acpP [b1094] | -
fatty-acyl-ACP hydrolase | Dodecanoyl-ACP (n-C12:0ACP) + H2O => acyl carrier protein + Dodecanoate (n-C12:0) + H+ | cytoplasm | 3.1.2.21 | acpH [b0404] | -
acyl-[acyl-carrier-protein] synthetase  (n-C10:0) | acyl carrier protein + ATP + Decanoate (n-C10:0) => AMP + Decanoyl-ACP (n-C10:0ACP) + Diphosphate | cytoplasm | 6.2.1.20 | aas [b2836] and acpP [b1094] | -
fatty-acyl-ACP hydrolase | Decanoyl-ACP (n-C10:0ACP) + H2O => acyl carrier protein + Decanoate (n-C10:0) + H+ | cytoplasm | 3.1.2.21 | acpH [b0404] | -
acyl-[acyl-carrier-protein] synthetase  (n-C8:0) | acyl carrier protein + ATP + octanoate (n-C8:0) => AMP + Octanoyl-ACP (n-C8:0ACP) + Diphosphate | cytoplasm | 6.2.1. | aas [b2836] and acpP [b1094] | -
fatty-acyl-ACP hydrolase | H2O + Octanoyl-ACP (n-C8:0ACP) => acyl carrier protein + H+ + octanoate (n-C8:0) | cytoplasm | 3.1.2.21 | acpH [b0404] | -
enoyl-[acyl-carrier-protein] reductase (NADPH) (n-C16:1) | H+ + Nicotinamide adenine dinucleotide phosphate - reduced + trans-3-cis-9-palmitoleoyl-[acyl-carrier protein] => cis-hexadec-9-enoyl-[acyl-carrier protein] (n-C16:1) + Nicotinamide adenine dinucleotide phosphate | cytoplasm | 1.3.1.10 | fabI [b1288] | -
fatty-acyl-ACP hydrolase | H2O + cis-tetradec-7-enoyl-[acyl-carrier protein] (n-C14:1) => acyl carrier protein + H+ + tetradecenoate (n-C14:1) | cytoplasm | 3.1.2.14 | acpH [b0404] | -
enoyl-[acyl-carrier-protein] reductase (NADPH) (n-C16:0) | H+ + Nicotinamide adenine dinucleotide phosphate - reduced + trans-Hexadec-2-enoyl-[acyl-carrier protein] => Nicotinamide adenine dinucleotide phosphate + Palmitoyl-ACP (n-C16:0ACP) | cytoplasm | 1.3.1.10 | fabI [b1288] | -
enoyl-[acyl-carrier-protein] reductase (NADPH) (n-C14:0) | H+ + Nicotinamide adenine dinucleotide phosphate - reduced + trans-Tetradec-2-enoyl-[acyl-carrier protein] => Myristoyl-ACP (n-C14:0ACP) + Nicotinamide adenine dinucleotide phosphate | cytoplasm | 2.3.1.86 | fabI [b1288] | -
enoyl-[acyl-carrier-protein] reductase (NADPH) (n-C12:0) | H+ + Nicotinamide adenine dinucleotide phosphate - reduced + trans-Dodec-2-enoyl-[acyl-carrier protein] => Dodecanoyl-ACP (n-C12:0ACP) + Nicotinamide adenine dinucleotide phosphate | cytoplasm | 2.3.1.86 | fabI [b1288] | -
enoyl-[acyl-carrier-protein] reductase (NADPH) (n-C10:0) | H+ + Nicotinamide adenine dinucleotide phosphate - reduced + trans-Dec-2-enoyl-[acyl-carrier protein] => Decanoyl-ACP (n-C10:0ACP) + Nicotinamide adenine dinucleotide phosphate | cytoplasm | 2.3.1.86 | fabI [b1288] | -
trans-2-decenoyl-ACP isomerase | trans-Dec-2-enoyl-[acyl-carrier protein] <=> cis-dec-3-enoyl-[acyl-carrier protein] (n-C10:1) | cytoplasm | - | fabA [b0954] | -
3-oxoacyl-[acyl-carrier-protein] synthase (n-C12:1) | cis-dec-3-enoyl-[acyl-carrier protein] (n-C10:1) + H+ + Malonyl-[acyl-carrier protein] => 3-oxo-cis-dodec-5-enoyl-[acyl-carrier protein] + acyl carrier protein + CO2 | cytoplasm | 2.3.1.41 | fabB [b2323] | -
3-oxoacyl-[acyl-carrier-protein] reductase (n-C12:1) | 3-oxo-cis-dodec-5-enoyl-[acyl-carrier protein] + H+ + Nicotinamide adenine dinucleotide phosphate - reduced => (R)-3-hydroxy-cis-dodec-5-enoyl-[acyl-carrier protein] + Nicotinamide adenine dinucleotide phosphate | cytoplasm | 1.1.1.100 | fabG [b1093] | -
3-hydroxyacyl-[acyl-carrier-protein] dehydratase (n-C12:1) | (R)-3-hydroxy-cis-dodec-5-enoyl-[acyl-carrier protein] => H2O + trans-3-cis-5-dodecenoyl-[acyl-carrier protein] | cytoplasm | 4.2.1.61 | fabZ [b0180] or fabA [b0954] | -
enoyl-[acyl-carrier-protein] reductase (NADH) (n-C12:1) | H+ + Nicotinamide adenine dinucleotide - reduced + trans-3-cis-5-dodecenoyl-[acyl-carrier protein] => cis-dodec-5-enoyl-[acyl-carrier protein] (n-C12:1) + Nicotinamide adenine dinucleotide | cytoplasm | 1.3.1.9 | fabI [b1288] | -
3-oxoacyl-[acyl-carrier-protein] synthase (n-C14:1) | cis-dodec-5-enoyl-[acyl-carrier protein] (n-C12:1) + H+ + Malonyl-[acyl-carrier protein] => 3-oxo-cis-myristol-7-eoyl-[acyl-carrier protein] + acyl carrier protein + CO2 | cytoplasm | 2.3.1.41 | fabB [b2323] | -
3-oxoacyl-[acyl-carrier-protein] reductase (n-C14:1) | 3-oxo-cis-myristol-7-eoyl-[acyl-carrier protein] + H+ + Nicotinamide adenine dinucleotide phosphate - reduced => (R)-3-hydroxy-cis-myristol-7-eoyl-[acyl-carrier protein] + Nicotinamide adenine dinucleotide phosphate | cytoplasm | 1.1.1.100 | fabG [b1093] | -
3-hydroxyacyl-[acyl-carrier-protein] dehydratase (n-C14:1) | (R)-3-hydroxy-cis-myristol-7-eoyl-[acyl-carrier protein] => H2O + trans-3-cis-7-myristoleoyl-[acyl-carrier protein] | cytoplasm | 4.2.1.61 | fabA [b0954] or fabZ [b0180] | -
enoyl-[acyl-carrier-protein] reductase (NADH) (n-C14:1) | H+ + Nicotinamide adenine dinucleotide - reduced + trans-3-cis-7-myristoleoyl-[acyl-carrier protein] => Nicotinamide adenine dinucleotide + cis-tetradec-7-enoyl-[acyl-carrier protein] (n-C14:1) | cytoplasm | 1.3.1.9 | fabI [b1288] | -
enoyl-[acyl-carrier-protein] reductase (NADPH) (n-C14:1) | H+ + Nicotinamide adenine dinucleotide phosphate - reduced + trans-3-cis-7-myristoleoyl-[acyl-carrier protein] => Nicotinamide adenine dinucleotide phosphate + cis-tetradec-7-enoyl-[acyl-carrier protein] (n-C14:1) | cytoplasm | 1.3.1.10 | fabI [b1288] | -
enoyl-[acyl-carrier-protein] reductase (NADPH) (n-C12:1) | H+ + Nicotinamide adenine dinucleotide phosphate - reduced + trans-3-cis-5-dodecenoyl-[acyl-carrier protein] => cis-dodec-5-enoyl-[acyl-carrier protein] (n-C12:1) + Nicotinamide adenine dinucleotide phosphate | cytoplasm | 1.3.1.10 | fabI [b1288] | -
enoyl-[acyl-carrier-protein] reductase (NADPH) (n-C8:0) | H+ + Nicotinamide adenine dinucleotide phosphate - reduced + trans-Oct-2-enoyl-[acyl-carrier protein] => Nicotinamide adenine dinucleotide phosphate + Octanoyl-ACP (n-C8:0ACP) | cytoplasm | 2.3.1.86 | fabI [b1288] | -
enoyl-[acyl-carrier-protein] reductase (NADPH) (n-C6:0) | H+ + Nicotinamide adenine dinucleotide phosphate - reduced + trans-Hex-2-enoyl-[acyl-carrier protein] => Hexanoyl-ACP (n-C6:0ACP) + Nicotinamide adenine dinucleotide phosphate | cytoplasm | 2.3.1.86 | fabI [b1288] | -
enoyl-[acyl-carrier-protein] reductase (NADPH) (n-C4:0) | But-2-enoyl-[acyl-carrier protein] + H+ + Nicotinamide adenine dinucleotide phosphate - reduced => Butyryl-ACP (n-C4:0ACP) + Nicotinamide adenine dinucleotide phosphate | cytoplasm | 2.3.1.86 | fabI [b1288] | -
D-alanine-D-alanine ligase (reversible) | 2 D-Alanine + ATP <=> ADP + D-Alanyl-D-alanine + H+ + Phosphate | cytoplasm | 6.3.2.4 | ddlA [b0381] or ddlB [b0092] | -
UDP-N-acetylmuramoyl-L-alanyl-D-glutamyl-meso-2,6-diaminopimeloyl-D-alanyl-D-alanine synthetase | D-Alanyl-D-alanine + ATP + UDP-N-acetylmuramoyl-L-alanyl-D-gamma-glutamyl-meso-2,6-diaminopimelate => ADP + H+ + Phosphate + UDP-N-acetylmuramoyl-L-alanyl-D-glutamyl-meso-2,6-diaminopimeloyl-D-alanyl-D-alanine | cytoplasm | 6.3.2.10 | murF [b0086] | -
phospho-N-acetylmuramoyl-pentapeptide-transferase (meso-2,6-diaminopimelate) | Undecaprenyl phosphate + UDP-N-acetylmuramoyl-L-alanyl-D-glutamyl-meso-2,6-diaminopimeloyl-D-alanyl-D-alanine => Undecaprenyl-diphospho-N-acetylmuramoyl-L-alanyl-D-glutamyl-meso-2,6-diaminopimeloyl-D-alanyl-D-alanine + UMP | cytoplasm | 2.7.8.13 | mraY [b0087] | -
UDP-N-acetylglucosamine-N-acetylmuramyl-(pentapeptide)pyrophosphoryl-undecaprenol N-acetylglucosamine transferase | UDP-N-acetyl-D-glucosamine + Undecaprenyl-diphospho-N-acetylmuramoyl-L-alanyl-D-glutamyl-meso-2,6-diaminopimeloyl-D-alanyl-D-alanine => H+ + Undecaprenyl-diphospho-N-acetylmuramoyl-(N-acetylglucosamine)-L-ala-D-glu-meso-2,6-diaminopimeloyl-D-ala-D-ala + UDP | cytoplasm | 2.4.1.227 | murG [b0090] | -
Ethanolamine ammonia-lyase | Ethanolamine => Acetaldehyde + Ammonium | cytoplasm | 4.3.1.7 | eutC [b2440] and eutB [b2441] | -
fatty-acid-CoA ligase (decanoate transport via vectoral Co-A coupling) | ATP [cytoplasm] + Coenzyme A [cytoplasm] + Decanoate (n-C10:0) [periplasm] + H+ [periplasm] => AMP [cytoplasm] + Decanoyl-CoA (n-C10:0CoA) [cytoplasm] + H+ [cytoplasm] + Diphosphate [cytoplasm] | several | - | fadD [b1805] or fadK [b1701] | -
fatty-acid-CoA thioesterase (decanoate) | Decanoyl-CoA (n-C10:0CoA) + H2O => Coenzyme A + Decanoate (n-C10:0) + H+ | cytoplasm | 3.1.2.2 | tesB [b0452] | -
fatty-acid-CoA ligase (dodecanoate transport via vectoral Co-A coupling) | ATP [cytoplasm] + Coenzyme A [cytoplasm] + Dodecanoate (n-C12:0) [periplasm] + H+ [periplasm] => AMP [cytoplasm] + Dodecanoyl-CoA (n-C12:0CoA) [cytoplasm] + H+ [cytoplasm] + Diphosphate [cytoplasm] | several | - | fadK [b1701] or fadD [b1805] | -
fatty-acid-CoA thioesterase (dodecanoate) | Dodecanoyl-CoA (n-C12:0CoA) + H2O => Coenzyme A + Dodecanoate (n-C12:0) + H+ | cytoplasm | 3.1.2.2 | tesB [b0452] | -
fatty-acid-CoA ligase (tetradecanoate transport via vectoral Co-A coupling) | ATP [cytoplasm] + Coenzyme A [cytoplasm] + H+ [periplasm] + tetradecanoate (n-C14:0) [periplasm] => AMP [cytoplasm] + H+ [cytoplasm] + Diphosphate [cytoplasm] + Tetradecanoyl-CoA (n-C14:0CoA) [cytoplasm] | several | - | fadK [b1701] or fadD [b1805] | -
fatty-acid-CoA thioesterase (tetradecanoate) | H2O + Tetradecanoyl-CoA (n-C14:0CoA) => Coenzyme A + H+ + tetradecanoate (n-C14:0) | cytoplasm | 3.1.2.2 | tesB [b0452] | -
fatty-acid-CoA ligase (tetradecenoate transport via vectoral Co-A coupling) | ATP [cytoplasm] + Coenzyme A [cytoplasm] + H+ [periplasm] + tetradecenoate (n-C14:1) [periplasm] => AMP [cytoplasm] + H+ [cytoplasm] + Diphosphate [cytoplasm] + Tetradecenoyl-CoA (n-C14:1CoA) [cytoplasm] | several | - | fadK [b1701] or fadD [b1805] | -
fatty-acid-CoA thioesterase (tetradecenoate) | H2O + Tetradecenoyl-CoA (n-C14:1CoA) => Coenzyme A + H+ + tetradecenoate (n-C14:1) | cytoplasm | - | tesB [b0452] | -
fatty-acid-CoA ligase (hexadecanoate transport via vectoral Co-A coupling) | ATP [cytoplasm] + Coenzyme A [cytoplasm] + H+ [periplasm] + Hexadecanoate (n-C16:0) [periplasm] => AMP [cytoplasm] + H+ [cytoplasm] + Palmitoyl-CoA (n-C16:0CoA) [cytoplasm] + Diphosphate [cytoplasm] | several | - | fadK [b1701] or fadD [b1805] | -
fatty-acid-CoA thioesterase (hexadecanoate) | H2O + Palmitoyl-CoA (n-C16:0CoA) => Coenzyme A + H+ + Hexadecanoate (n-C16:0) | cytoplasm | 3.1.2.2, 3.1.2.22 | tesB [b0452] | -
fatty-acid-CoA ligase (hexadecenoate transport via vectoral Co-A coupling) | ATP [cytoplasm] + Coenzyme A [cytoplasm] + H+ [periplasm] + Hexadecenoate (n-C16:1) [periplasm] => AMP [cytoplasm] + H+ [cytoplasm] + Hexadecenoyl-CoA (n-C16:1CoA) [cytoplasm] + Diphosphate [cytoplasm] | several | - | fadD [b1805] or fadK [b1701] | -
fatty-acid-CoA thioesterase (hexadecenoate) | H2O + Hexadecenoyl-CoA (n-C16:1CoA) => Coenzyme A + H+ + Hexadecenoate (n-C16:1) | cytoplasm | - | tesB [b0452] | -
fatty-acid-CoA ligase (octadecanoate transport via vectoral Co-A coupling) | ATP [cytoplasm] + Coenzyme A [cytoplasm] + H+ [periplasm] + octadecanoate (n-C18:0) [periplasm] => AMP [cytoplasm] + H+ [cytoplasm] + Diphosphate [cytoplasm] + Stearoyl-CoA (n-C18:0CoA) [cytoplasm] | several | - | fadK [b1701] or fadD [b1805] | -
fatty-acid-CoA thioesterase (octadecanoate) | H2O + Stearoyl-CoA (n-C18:0CoA) => Coenzyme A + H+ + octadecanoate (n-C18:0) | cytoplasm | 3.1.2.2 | tesB [b0452] | -
fatty-acid-CoA ligase (octadecenoate transport via vectoral Co-A coupling) | ATP [cytoplasm] + Coenzyme A [cytoplasm] + H+ [periplasm] + octadecenoate (n-C18:1) [periplasm] => AMP [cytoplasm] + H+ [cytoplasm] + Octadecenoyl-CoA (n-C18:1CoA) [cytoplasm] + Diphosphate [cytoplasm] | several | - | fadD [b1805] or fadK [b1701] | -
fatty-acid-CoA thioesterase (octadecenoate) | H2O + Octadecenoyl-CoA (n-C18:1CoA) => Coenzyme A + H+ + octadecenoate (n-C18:1) | cytoplasm | - | tesB [b0452] | -
fatty-acid-CoA ligase (hexanoate transport via vectoral Co-A coupling) | ATP [cytoplasm] + Coenzyme A [cytoplasm] + H+ [periplasm] + Hexanoate (n-C6:0) [periplasm] => AMP [cytoplasm] + H+ [cytoplasm] + Hexanoyl-CoA (n-C6:0CoA) [cytoplasm] + Diphosphate [cytoplasm] | several | - | fadD [b1805] or fadK [b1701] | -
fatty-acid-CoA thioesterase (hexanoate) | H2O + Hexanoyl-CoA (n-C6:0CoA) => Coenzyme A + H+ + Hexanoate (n-C6:0) | cytoplasm | - | tesB [b0452] | -
fatty-acid-CoA ligase (octanoate transport via vectoral Co-A coupling) | ATP [cytoplasm] + Coenzyme A [cytoplasm] + H+ [periplasm] + octanoate (n-C8:0) [periplasm] => AMP [cytoplasm] + H+ [cytoplasm] + Octanoyl-CoA (n-C8:0CoA) [cytoplasm] + Diphosphate [cytoplasm] | several | - | fadD [b1805] or fadK [b1701] | -
fatty-acid-CoA thioesterase (octanoate) | H2O + Octanoyl-CoA (n-C8:0CoA) => Coenzyme A + H+ + octanoate (n-C8:0) | cytoplasm | - | tesB [b0452] | -
glucosamine-1-phosphate N-acetyltransferase | Acetyl-CoA + D-Glucosamine 1-phosphate => N-Acetyl-D-glucosamine 1-phosphate + Coenzyme A + H+ | cytoplasm | 2.3.1.157, 2.3.1.4 | glmU [b3730] | -
UDP-N-acetylglucosamine diphosphorylase | N-Acetyl-D-glucosamine 1-phosphate + H+ + UTP => Diphosphate + UDP-N-acetyl-D-glucosamine | cytoplasm | 2.7.7.23 | glmU [b3730] | -
UDP-N-acetylglucosamine:undecaprenylphosphate N-acetylglucosamine -1-phosphate transferase | UDP-N-acetyl-D-glucosamine + Undecaprenyl phosphate => UMP + Undecaprenyl diphospho N-acetyl-glucosamine | cytoplasm | - | wecA [b3784] | -
UDP-N-acetyl-D-mannosaminuronic acid transferase | UDP-N-acetyl-D-mannosaminouronate + Undecaprenyl diphospho N-acetyl-glucosamine => H+ + UDP + Undecaprenyl-diphospho-N-acetylglucosamine-N-acetylmannosaminuronate | cytoplasm | 2.4.1.180 | rffM [b3794] | -
dTDP-N-4-acetamido-4,6-dideoxy-D-galactose transferase | dTDP-4-acetamido-4,6-dideoxy-D-galactose + Undecaprenyl-diphospho-N-acetylglucosamine-N-acetylmannosaminuronate => dTDP + H+ + Undecaprenyl-diphospho N-acetylglucosamine-N-acetylmannosaminuronate-N-acetamido-4,6-dideoxy-D-galactose | cytoplasm | 2.4.1.325 | wecF [b4481] | -
UDP-N-acetylglucosamine 2-epimerase | UDP-N-acetyl-D-glucosamine <=> UDP-N-acetyl-D-mannosamine | cytoplasm | 5.1.3.14 | wecB [b3786] | -
UDP-N-acetyl-D-mannosamine oxidoreductase | H2O + 2 Nicotinamide adenine dinucleotide + UDP-N-acetyl-D-mannosamine => 3 H+ + 2 Nicotinamide adenine dinucleotide - reduced + UDP-N-acetyl-D-mannosaminouronate | cytoplasm | 1.1.1.336 | wecC [b3787] | -
UDP-N-acetylglucosamine 1-carboxyvinyltransferase | Phosphoenolpyruvate + UDP-N-acetyl-D-glucosamine => Phosphate + UDP-N-acetyl-3-O-(1-carboxyvinyl)-D-glucosamine | cytoplasm | 2.5.1.7 | murA [b3189] | -
UDP-N-acetylenolpyruvoylglucosamine reductase | H+ + Nicotinamide adenine dinucleotide phosphate - reduced + UDP-N-acetyl-3-O-(1-carboxyvinyl)-D-glucosamine => Nicotinamide adenine dinucleotide phosphate + UDP-N-acetylmuramate | cytoplasm | 1.3.1.98 | murB [b3972] | -
UDP-N-acetylmuramoyl-L-alanine synthetase | L-Alanine + ATP + UDP-N-acetylmuramate => ADP + H+ + Phosphate + UDP-N-acetylmuramoyl-L-alanine | cytoplasm | 6.3.2.8 | murC [b0091] | -
UDP-N-acetylmuramoyl-L-alanyl-D-glutamate synthetase | ATP + D-Glutamate + UDP-N-acetylmuramoyl-L-alanine => ADP + H+ + Phosphate + UDP-N-acetylmuramoyl-L-alanyl-D-glutamate | cytoplasm | 6.3.2.9 | murD [b0088] | -
UDP-N-acetylmuramoyl-L-alanyl-D-glutamyl-meso-2,6-diaminopimelate synthetase | meso-2,6-Diaminoheptanedioate + ATP + UDP-N-acetylmuramoyl-L-alanyl-D-glutamate => ADP + H+ + Phosphate + UDP-N-acetylmuramoyl-L-alanyl-D-gamma-glutamyl-meso-2,6-diaminopimelate | cytoplasm | 6.3.2.13 | murE [b0085] | -
glucose-1-phosphate thymidylyltransferase | dTTP + D-Glucose 1-phosphate + H+ => dTDPglucose + Diphosphate | cytoplasm | 2.7.7.24 | rfbA [b2039] or rffH [b3789] | -
dTDPglucose 4,6-dehydratase | dTDPglucose => dTDP-4-dehydro-6-deoxy-D-glucose + H2O | cytoplasm | 4.2.1.46 | rffG [b3788] or rfbB [b2041] | -
dTDP-4-amino-4,6-dideoxy-D-glucose transaminase | dTDP-4-dehydro-6-deoxy-D-glucose + L-Glutamate => 2-Oxoglutarate + dTDP-4-amino-4,6-dideoxy-D-galactose | cytoplasm | 2.6.1.59 | wecE [b3791] | -
dTDP-4-amino-4,6-dideoxy-D-glucose acetyltransferase | Acetyl-CoA + dTDP-4-amino-4,6-dideoxy-D-galactose => Coenzyme A + dTDP-4-acetamido-4,6-dideoxy-D-galactose + H+ | cytoplasm | 2.3.1.210 | rffC [b3790] | -
dTDP-4-dehydrorhamnose 3,5-epimerase | dTDP-4-dehydro-6-deoxy-D-glucose => dTDP-4-dehydro-6-deoxy-L-mannose | cytoplasm | 5.1.3.13 | rfbC [b2038] | -
dTDP-4-dehydrorhamnose reductase | dTDP-4-dehydro-6-deoxy-L-mannose + H+ + Nicotinamide adenine dinucleotide phosphate - reduced => dTDP-L-rhamnose + Nicotinamide adenine dinucleotide phosphate | cytoplasm | 1.1.1.133 | rfbD [b2040] | -
UTP-glucose-1-phosphate uridylyltransferase (irreversible) | D-Glucose 1-phosphate + H+ + UTP => Diphosphate + UDPglucose | cytoplasm | 2.7.7.64, 2.7.7.9 | galU [b1236] | -
UDPglucose 6-dehydrogenase | H2O + 2 Nicotinamide adenine dinucleotide + UDPglucose => 3 H+ + 2 Nicotinamide adenine dinucleotide - reduced + UDP-D-glucuronate | cytoplasm | 1.1.1.22 | ugd [b2028] | -
glutamine-fructose-6-phosphate transaminase | D-Fructose 6-phosphate + L-Glutamine => D-Glucosamine 6-phosphate + L-Glutamate | cytoplasm | 2.6.1.16 | glmS [b3729] | -
phosphoglucosamine mutase | D-Glucosamine 1-phosphate <=> D-Glucosamine 6-phosphate | cytoplasm | 5.4.2.10 | glmM [b3176] | -
glutamate racemase | D-Glutamate <=> L-Glutamate | cytoplasm | 5.1.1.3 | murI [b3967] | -
myo-inositol 1-phosphatase | H2O + 1D-myo-Inositol 1-phosphate => myo-Inositol + Phosphate | cytoplasm | 3.1.3.25 | suhB [b2533] | -
undecaprenyl-diphosphatase | H2O + Undecaprenyl diphosphate => H+ + Phosphate + Undecaprenyl phosphate | cytoplasm | - | ybjG [b0841] or pgpB [b1278] or bacA [b3057] | -
undecaprenyl-diphosphatase (periplasm) | H2O + Undecaprenyl diphosphate => H+ + Phosphate + Undecaprenyl phosphate | periplasm | - | pgpB [b1278] or bacA [b3057] or ybjG [b0841] | -
UDPgalactopyranose mutase | UDPgalactose => UDP-D-galacto-1,4-furanose | cytoplasm | 5.4.99.9 | glf [b2036] | -
GDP-4-dehydro-6-deoxy-D-mannose epimerase | GDP-4-dehydro-6-deoxy-D-mannose => GDP-4-oxo-L-fucose | cytoplasm | 5 | fcl [b2052] | -
GDP-4-oxo-L-fucose reductase | GDP-4-oxo-L-fucose + H+ + Nicotinamide adenine dinucleotide phosphate - reduced => GDP-L-fucose + Nicotinamide adenine dinucleotide phosphate | cytoplasm | 1.1.1.271 | fcl [b2052] | -
GDP-mannose mannosyl hydrolase | GDP-D-mannose + H2O => GDP + H+ + D-Mannose | cytoplasm | - | gmm [b2051] | -
GDP-mannose phyrophosphatase | GDP-D-mannose + H2O => GMP + 2 H+ + D-Mannose 1-phosphate | cytoplasm | 3.6.1.-, 3.6.1.21 | nudK [b2467] | -
mannose-1-phosphate guanylyltransferase (GDP) | GDP + H+ + D-Mannose 1-phosphate => GDP-D-mannose + Phosphate | cytoplasm | 2.7.7.22 | cpsB [b2049] | -
GDP-D-mannose dehydratase | GDP-D-mannose => GDP-4-dehydro-6-deoxy-D-mannose + H2O | cytoplasm | 4.2.1.47 | gmd [b2053] | -

Genes: fabA, fabZ, fabG, fabB, fabF, aas, acpP, wecF, wecA, rffM, ddlA, ddlB, fabI, eutC, eutB, acpH, tesB, fadD, fadK, glmU, rfbA, rffH, galU, fcl, gmm, nudK, glmS, murI, gmd, cpsB, suhB, mraY, glmM, rffC, wecE, rfbC, rfbD, rffG, rfbB, murE, wecC, wecB, murA, murG, murD, murC, murB, ybjG, pgpB, bacA, glf, ugd, murF

Subsystem: Cell Envelope Biosynthesis